Folate metabolism in an organism or community that the file does not name
Subsystem of Genome-scale metabolic model for hepatocytes, iHepatocytes2322 (RyanYip-Kat/scCompass), a genome-scale metabolic model of an organism or community that the file does not name. It holds 64 reactions.

- dihydrobiopterin + H+ + NADH <=> NAD+ + tetrahydrobiopterin in the cytosol. HMR_3925 (EC 1.5.1.34), no gene assigned.
- folate + H+ + NADH <=> dihydrofolate + NAD+ in the cytosol. HMR_4654 (EC 1.5.1.3), no gene assigned.
- dihydrofolate + H+ + NADH <=> NAD+ + THF in the cytosol. HMR_4332 (EC 1.5.1.3), no gene assigned.
- formaldehyde + THF => 5,10-methylene-THF + H2O in the cytosol. HMR_3972, no gene assigned.
- 5,10-methenyl-THF + NADPH <=> 5,10-methylene-THF + NADP+ in the cytosol. HMR_4442 (EC 1.5.1.5), no gene assigned.
- 5,10-methylene-THF + H+ + NADPH => 5-methyl-THF + NADP+ in the cytosol. HMR_4446 (EC 1.5.1.20), no gene assigned.
- 5,10-methylene-THF + H+ + NADH => 5-methyl-THF + NAD+ in the cytosol. HMR_4448 (EC 1.5.1.20), no gene assigned.
- 5,10-methenyl-THF + NADH <=> 5,10-methylene-THF + NAD+ in the cytosol. HMR_8144 (EC 1.5.1.5), no gene assigned.
- dihydrofolate + H+ + NADPH <=> NADP+ + THF in the cytosol. HMR_4333 (EC 1.5.1.3), no gene assigned.
- ATP + formate + THF => 10-formyl-THF + ADP + Pi in the cytosol. HMR_4338 (EC 3.5.4.9, 6.3.4.3), no gene assigned.
- 10-formyl-THF + H2O + NADP+ => CO2 + H+ + NADPH + THF in the cytosol. HMR_4336 (EC 1.5.1.6), no gene assigned.
- 4 ATP + 4 glutamate + THF => 4 ADP + pentaglutamyl-folate(THF) + 4 Pi in the cytosol. HMR_8108 (EC 6.3.2.17), no gene assigned.
- ATP + glutamate + pentaglutamyl-folate(THF) => ADP + hexaglutamyl-folate(THF) + Pi in the cytosol. HMR_8109 (EC 6.3.2.17), no gene assigned.
- ATP + glutamate + hexaglutamyl-folate(THF) => ADP + heptaglutamyl-folate(THF) + Pi in the cytosol. HMR_8110 (EC 6.3.2.17), no gene assigned.
- 10-formyl-THF + H+ <=> 5,10-methenyl-THF + H2O in the cytosol. HMR_4503 (EC 3.5.4.9), no gene assigned.
- 5,10-methenyl-THF + NH3 <=> 5-formiminotetrahydrofolate + H+ in the cytosol. HMR_3929 (EC 4.3.1.4), no gene assigned.
- 10-formyl-THF + 4 ATP + 4 glutamate => 10-formyl-THF-glu(5) + 4 ADP + 4 Pi in the cytosol. HMR_7908 (EC 6.3.2.17), no gene assigned.
- 10-formyl-THF-glu(5) + ATP + glutamate => 10-formyl-THF-glu(6) + ADP + Pi in the cytosol. HMR_7910 (EC 6.3.2.17), no gene assigned.
- 10-formyl-THF-glu(6) + ATP + glutamate => 10-formyl-THF-glu(7) + ADP + Pi in the cytosol. HMR_7912 (EC 6.3.2.17), no gene assigned.
- folate + H+ + NADPH <=> dihydrofolate + NADP+ in the cytosol. HMR_4655 (EC 1.5.1.3), no gene assigned.
- 4 ATP + dihydrofolate + 4 glutamate => 4 ADP + pentaglutamyl-folate(DHF) + 4 Pi in the cytosol. HMR_8105 (EC 6.3.2.17), no gene assigned.
- ATP + glutamate + pentaglutamyl-folate(DHF) => ADP + hexaglutamyl-folate(DHF) + Pi in the cytosol. HMR_8106 (EC 6.3.2.17), no gene assigned.
- ATP + glutamate + hexaglutamyl-folate(DHF) => ADP + heptaglutamyl-folate(DHF) + Pi in the cytosol. HMR_8107 (EC 6.3.2.17), no gene assigned.
- folate + H+ + NADPH => dihydrofolate + NADP+ in the mitochondrion. HMR_4656 (EC 1.5.1.3), no gene assigned.
- dihydrofolate + H+ + NADPH <=> NADP+ + THF in the mitochondrion. HMR_4335 (EC 1.5.1.3), no gene assigned.
- glycine + NAD+ + THF => 5,10-methylene-THF + CO2 + H+ + NADH + NH3 in the mitochondrion. HMR_3923 (EC 1.8.1.4, 2.1.2.10), no gene assigned.
- 5,10-methenyl-THF + NADH <=> 5,10-methylene-THF + NAD+ in the mitochondrion. HMR_4440 (EC 1.5.1.15), no gene assigned.
- 5,10-methenyl-THF + NADPH <=> 5,10-methylene-THF + NADP+ in the mitochondrion. HMR_4444 (EC 1.5.1.5), no gene assigned.
- ATP + formate + THF => 10-formyl-THF + ADP + Pi in the mitochondrion. HMR_4340 (EC 3.5.4.9, 6.3.4.3), no gene assigned.
- 10-formyl-THF + H+ <=> 5,10-methenyl-THF + H2O in the mitochondrion. HMR_4505 (EC 3.5.4.9), no gene assigned.
- 5,10-methenyl-THF + H2O => 5-formyl-THF + H+ in the mitochondrion. HMR_4665 (EC 2.1.2.10), no gene assigned.
- 5-formyl-THF + ATP + H+ => 5,10-methenyl-THF + ADP + Pi in the mitochondrion. HMR_4666 (EC 6.3.3.2), no gene assigned.
- 10-formyl-THF + 4 ATP + 4 glutamate => 10-formyl-THF-glu(5) + 4 ADP + 4 Pi in the mitochondrion. HMR_7909 (EC 6.3.2.17), no gene assigned.
- 10-formyl-THF-glu(5) + ATP + glutamate => 10-formyl-THF-glu(6) + ADP + Pi in the mitochondrion. HMR_7911 (EC 6.3.2.17), no gene assigned.
- 10-formyl-THF-glu(6) + ATP + glutamate => 10-formyl-THF-glu(7) + ADP + Pi in the mitochondrion. HMR_7913 (EC 6.3.2.17), no gene assigned.
- 4 ATP + 4 glutamate + THF => 4 ADP + pentaglutamyl-folate(THF) + 4 Pi in the mitochondrion. HMR_8115 (EC 6.3.2.17), no gene assigned.
- ATP + glutamate + pentaglutamyl-folate(THF) => ADP + hexaglutamyl-folate(THF) + Pi in the mitochondrion. HMR_8116 (EC 6.3.2.17), no gene assigned.
- ATP + glutamate + hexaglutamyl-folate(THF) => ADP + heptaglutamyl-folate(THF) + Pi in the mitochondrion. HMR_8117 (EC 6.3.2.17), no gene assigned.
- 4 ATP + dihydrofolate + 4 glutamate => 4 ADP + pentaglutamyl-folate(DHF) + 4 Pi in the mitochondrion. HMR_8112 (EC 6.3.2.17), no gene assigned.
- ATP + glutamate + pentaglutamyl-folate(DHF) => ADP + hexaglutamyl-folate(DHF) + Pi in the mitochondrion. HMR_8113 (EC 6.3.2.17), no gene assigned.
- ATP + glutamate + hexaglutamyl-folate(DHF) => ADP + heptaglutamyl-folate(DHF) + Pi in the mitochondrion. HMR_8114 (EC 6.3.2.17), no gene assigned.
- GTP + H2O => cPMP + PPi in the cytosol. HMR_7145 (EC 4.1.99.18), no gene assigned.
- cPMP + 2 PAPS => molybdopterin + 2 PAP in the cytosol. HMR_7146, no gene assigned.
- ATP + molybdopterin => adenylated molybdopterin + PPi in the cytosol. HMR_7147 (EC 2.7.7.75), no gene assigned.
- 10-formyl-THF-glu(7) + H2O => 10-formyl-THF-glu(6) + glutamate in the compartment s. HMR_7922 (EC 3.4.19.9), no gene assigned.
- 10-formyl-THF-glu(6) + H2O => 10-formyl-THF-glu(5) + glutamate in the compartment s. HMR_7921 (EC 3.4.19.9), no gene assigned.
- 10-formyl-THF-glu(5) + 4 H2O => 10-formyl-THF + 4 glutamate in the compartment s. HMR_7920 (EC 3.4.19.9), no gene assigned.
- 10-formyl-THF-glu(7) + H2O => 10-formyl-THF-glu(6) + glutamate in the compartment l. HMR_7925 (EC 3.4.19.9), no gene assigned.
- 10-formyl-THF-glu(6) + H2O => 10-formyl-THF-glu(5) + glutamate in the compartment l. HMR_7919 (EC 3.4.19.9), no gene assigned.
- 10-formyl-THF-glu(5) + 4 H2O => 10-formyl-THF + 4 glutamate in the compartment l. HMR_7916 (EC 3.4.19.9), no gene assigned.
- H2O + heptaglutamyl-folate(DHF) => glutamate + hexaglutamyl-folate(DHF) in the compartment s. HMR_8139 (EC 3.4.19.9), no gene assigned.
- H2O + hexaglutamyl-folate(DHF) => glutamate + pentaglutamyl-folate(DHF) in the compartment s. HMR_8135 (EC 3.4.19.9), no gene assigned.
- 4 H2O + pentaglutamyl-folate(DHF) => dihydrofolate + 4 glutamate in the compartment s. HMR_8129 (EC 3.4.19.9), no gene assigned.
- H2O + heptaglutamyl-folate(DHF) => glutamate + hexaglutamyl-folate(DHF) in the compartment l. HMR_8140 (EC 3.4.19.9), no gene assigned.
- H2O + hexaglutamyl-folate(DHF) => glutamate + pentaglutamyl-folate(DHF) in the compartment l. HMR_8136 (EC 3.4.19.9), no gene assigned.
- 4 H2O + pentaglutamyl-folate(DHF) => dihydrofolate + 4 glutamate in the compartment l. HMR_8130 (EC 3.4.19.9), no gene assigned.
- H2O + heptaglutamyl-folate(THF) => glutamate + hexaglutamyl-folate(THF) in the compartment s. HMR_8141 (EC 3.4.19.9), no gene assigned.
- H2O + hexaglutamyl-folate(THF) => glutamate + pentaglutamyl-folate(THF) in the compartment s. HMR_8137 (EC 3.4.19.9), no gene assigned.
- 4 H2O + pentaglutamyl-folate(THF) => 4 glutamate + THF in the compartment s. HMR_8132 (EC 3.4.19.9), no gene assigned.
- H2O + heptaglutamyl-folate(THF) => glutamate + hexaglutamyl-folate(THF) in the compartment l. HMR_8142 (EC 3.4.19.9), no gene assigned.
- H2O + hexaglutamyl-folate(THF) => glutamate + pentaglutamyl-folate(THF) in the compartment l. HMR_8138 (EC 3.4.19.9), no gene assigned.
- 4 H2O + pentaglutamyl-folate(THF) => 4 glutamate + THF in the compartment l. HMR_8133 (EC 3.4.19.9), no gene assigned.
- 5-formyl-THF + ATP + H+ => 5,10-methenyl-THF + ADP + Pi in the cytosol. HMR_8143 (EC 6.3.3.2), no gene assigned.
- formate + NAD+ => CO2 + H+ + NADH in the cytosol. HMR_8758 (EC 1.5.1.6), no gene assigned.